phosphopantothenate biosynthesis I in an organism or community that the file does not name
Subsystem of GCA_006742065.1 (dienerlab/2026_strain_course), a genome-scale metabolic model of an organism or community that the file does not name. It holds 6 reactions and 3 genes.

- Formaldehyde + 3-Methyl-2-oxobutanoate => 2-Dehydropantoate in the cytosol. 2-dehydropantoate formaldehyde-lyase (3-methyl-2-oxobutanoate-forming) (EC 2.1.2.11), encoded by AP019716_1_1824. KEGG R01216; MetaNetX MNXR94792.
- H2O + 5-10-Methylenetetrahydrofolate + 3-Methyl-2-oxobutanoate <=> Tetrahydrofolate + 2-Dehydropantoate in the cytosol. 5,10-Methylenetetrahydrofolate:3-methyl-2-oxobutanoate hydroxymethyltransferase (EC 2.1.2.11), encoded by AP019716_1_1824. KEGG R01226; MetaNetX MNXR101702.
- ATP + beta-Alanine + Pantoate => PPi + 2 H+ + AMP + PAN in the cytosol. (R)-Pantoate:beta-alanine ligase (AMP-forming) (EC 6.3.2.1), encoded by AP019716_1_1825. KEGG R02473; MetaNetX MNXR102345.
- ATP + PAN => H+ + ADP + 4-phosphopantothenate in the cytosol. ATP:pantothenate 4'-phosphotransferase (EC 2.7.1.33), encoded by AP019716_1_119. KEGG R03018; MetaNetX MNXR103050.
- ATP + Pantetheine => H+ + ADP + Phosphopantetheine in the cytosol. ATP:pantothenate 4'-phosphotransferase (EC 2.7.1.33), encoded by AP019716_1_119. KEGG R02971; MetaNetX MNXR95885.
- ATP + N-Pantothenoylcysteine => H+ + ADP + (R)-4'-Phosphopantothenoyl-L-cysteine in the cytosol. ATP:pantothenate 4'-phosphotransferase (EC 2.7.1.33), encoded by AP019716_1_119. KEGG R04391; MetaNetX MNXR95866.

Genes: AP019716_1_1824, AP019716_1_1825, AP019716_1_119